One subsystem of EMBL GEMs Staphylococcus simulans FDAARGOS 124, a genome-scale metabolic model of Staphylococcus simulans FDAARGOS 124: 73 reactions and 8 genes.
The model file names no subsystems; reactions are grouped by the subsystem or pathway that their identifiers have in BiGG, VMH, KEGG or MetaCyc, so a group may be only a fragment of its pathway.

reaction | equation | compartment | EC | gene rule | PMID
Acyl-(acyl carrier protein):phosphate acyltransferase (C12:0) | Dodecanoyl-ACP (n-C12:0ACP) + H+ + Phosphate => Acyl carrier protein + Dodecanoly-phosphate (n-C12:0) | cytosol | - | WP_002480664.1 | -
Acyl-phosphate:glycerol-3-phosphate acyltransferase (C12:0) | Dodecanoly-phosphate (n-C12:0) + Glycerol 3-phosphate => 1-dodecanoyl-sn-glycerol 3-phosphate + H+ + Phosphate | cytosol | - | plsY | -
1-tetradecanoyl-sn-glycerol 3-phosphate O-acyltransferase (n-C12:0) | 1-dodecanoyl-sn-glycerol 3-phosphate + Dodecanoyl-ACP (n-C12:0ACP) => Acyl carrier protein + 1,2-didodecanoyl-sn-glycerol 3-phosphate | cytosol | 2.3.1.51 | - | -
CDP-diacylglycerol synthetase (n-C12:0) | CTP + H+ + 1,2-didodecanoyl-sn-glycerol 3-phosphate => CDP-1,2-didodecanoylglycerol + Diphosphate | cytosol | 2.7.7.41 | WP_061054688.1 | -
Phosphatidylserine syntase (n-C12:0) | CDP-1,2-didodecanoylglycerol + L-Serine => CMP + H+ + Phosphatidylserine (didodecanoyl, n-C12:0) | cytosol | 2.7.8.8 | - | -
Phosphatidylserine decarboxylase (n-C12:0) | H+ + Phosphatidylserine (didodecanoyl, n-C12:0) => CO2 + Phosphatidylethanolamine (didodecanoyl, n-C12:0) | cytosol | 4.1.1.65 | - | -
Acyl-(acyl carrier protein):phosphate acyltransferase (C14:0) | H+ + Myristoyl-ACP (n-C14:0ACP) + Phosphate => Acyl carrier protein + Tetradecanoyl-phosphate (n-C14:0) | cytosol | - | WP_002480664.1 | -
Acyl-phosphate:glycerol-3-phosphate acyltransferase (C14:0) | Glycerol 3-phosphate + Tetradecanoyl-phosphate (n-C14:0) => 1-tetradecanoyl-sn-glycerol 3-phosphate + H+ + Phosphate | cytosol | - | plsY | -
1-tetradecanoyl-sn-glycerol 3-phosphate O-acyltransferase (n-C14:0) | 1-tetradecanoyl-sn-glycerol 3-phosphate + Myristoyl-ACP (n-C14:0ACP) => Acyl carrier protein + 1,2-ditetradecanoyl-sn-glycerol 3-phosphate | cytosol | 2.3.1.51 | - | -
CDP-diacylglycerol synthetase (n-C14:0) | CTP + H+ + 1,2-ditetradecanoyl-sn-glycerol 3-phosphate => CDP-1,2-ditetradecanoylglycerol + Diphosphate | cytosol | 2.7.7.41 | WP_061054688.1 | -
Phosphatidylserine syntase (n-C14:0) | CDP-1,2-ditetradecanoylglycerol + L-Serine => CMP + H+ + Phosphatidylserine (ditetradecanoyl, n-C14:0) | cytosol | - | - | -
Phosphatidylserine decarboxylase (n-C14:0) | H+ + Phosphatidylserine (ditetradecanoyl, n-C14:0) => CO2 + Phosphatidylethanolamine (ditetradecanoyl, n-C14:0) | cytosol | - | - | -
Acyl-(acyl carrier protein):phosphate acyltransferase (C14:1) | H+ + Phosphate + Cis-tetradec-7-enoyl-[acyl-carrier protein] (n-C14:1) => Acyl carrier protein + Tetradecanoyl-phosphate (n-C14:1) | cytosol | - | WP_002480664.1 | -
Acylphosphatase (C14:1) | H2O + Tetradecanoyl-phosphate (n-C14:1) => 2 H+ + Phosphate + Tetradecenoate (n-C14:1) | cytosol | - | - | -
2-acyl-glycerophospho-ethanolamine acyltransferase (n-C14:1) | 2-Acyl-sn-glycero-3-phosphoethanolamine (n-C14:1) + ATP + Tetradecenoate (n-C14:1) => AMP + Phosphatidylethanolamine (ditetradec-7-enoyl, n-C14:1) + Diphosphate | cytosol | - | - | -
Acyl-(acyl carrier protein):phosphate acyltransferase (C16:0) | H+ + Palmitoyl-ACP (n-C16:0ACP) + Phosphate => Acyl carrier protein + Hexadecanoyl-phosphate (n-C16:0) | cytosol | - | WP_002480664.1 | -
Acyl-phosphate:glycerol-3-phosphate acyltransferase (C16:0) | Glycerol 3-phosphate + Hexadecanoyl-phosphate (n-C16:0) => 1-hexadecanoyl-sn-glycerol 3-phosphate + H+ + Phosphate | cytosol | - | plsY | -
1-hexadecanoyl-sn-glycerol 3-phosphate O-acyltransferase (n-C16:0) | 1-hexadecanoyl-sn-glycerol 3-phosphate + Palmitoyl-ACP (n-C16:0ACP) => Acyl carrier protein + 1,2-dihexadecanoyl-sn-glycerol 3-phosphate | cytosol | 2.3.1.51 | - | -
CDP-diacylglycerol synthetase (n-C16:0) | CTP + H+ + 1,2-dihexadecanoyl-sn-glycerol 3-phosphate => CDP-1,2-dihexadecanoylglycerol + Diphosphate | cytosol | 2.7.7.41 | WP_061054688.1 | -
Phosphatidylserine syntase (n-C16:0) | CDP-1,2-dihexadecanoylglycerol + L-Serine => CMP + H+ + Phosphatidylserine (dihexadecanoyl, n-C16:0) | cytosol | 2.7.8.8 | - | -
Phosphatidylserine decarboxylase (n-C16:0) | H+ + Phosphatidylserine (dihexadecanoyl, n-C16:0) => CO2 + Phosphatidylethanolamine (dihexadecanoyl, n-C16:0) | cytosol | 4.1.1.65 | - | -
Acyl-(acyl carrier protein):phosphate acyltransferase (C16:1) | H+ + Cis-hexadec-9-enoyl-[acyl-carrier protein] (n-C16:1) + Phosphate => Acyl carrier protein + Hexadecanoyl-phosphate (n-C16:1) | cytosol | - | WP_002480664.1 | -
Acyl-phosphate:glycerol-3-phosphate acyltransferase (C16:1) | Glycerol 3-phosphate + Hexadecanoyl-phosphate (n-C16:1) => 1-hexadec-9-enoyl-sn-glycerol 3-phosphate + H+ + Phosphate | cytosol | - | plsY | -
1-hexadec-7-enoyl-sn-glycerol 3-phosphate O-acyltransferase (n-C16:1) | 1-hexadec-9-enoyl-sn-glycerol 3-phosphate + Cis-hexadec-9-enoyl-[acyl-carrier protein] (n-C16:1) => Acyl carrier protein + 1,2-dihexadec-9-enoyl-sn-glycerol 3-phosphate | cytosol | 2.3.1.51 | - | -
CDP-diacylglycerol synthetase (n-C16:1) | CTP + H+ + 1,2-dihexadec-9-enoyl-sn-glycerol 3-phosphate => CDP-1,2-dihexadec-9-enoylglycerol + Diphosphate | cytosol | 2.7.7.41 | WP_061054688.1 | -
Phosphatidylserine syntase (n-C16:1) | CDP-1,2-dihexadec-9-enoylglycerol + L-Serine => CMP + H+ + Phosphatidylserine (dihexadec-9-enoyl, n-C16:1) | cytosol | 2.7.8.8 | - | -
Phosphatidylserine decarboxylase (n-C16:1) | H+ + Phosphatidylserine (dihexadec-9-enoyl, n-C16:1) => CO2 + Phosphatidylethanolamine (dihexadec-9enoyl, n-C16:1) | cytosol | 4.1.1.65 | - | -
Acyl-(acyl carrier protein):phosphate acyltransferase (C18:0) | H+ + Octadecanoyl-ACP (n-C18:0ACP) + Phosphate => Acyl carrier protein + Octadecanoyl-phosphate (n-C18:0) | cytosol | - | WP_002480664.1 | -
Acyl-phosphate:glycerol-3-phosphate acyltransferase (C18:0) | Glycerol 3-phosphate + Octadecanoyl-phosphate (n-C18:0) => 1-octadecanoyl-sn-glycerol 3-phosphate + H+ + Phosphate | cytosol | - | plsY | -
1-octadecanoyl-sn-glycerol 3-phosphate O-acyltransferase (n-C18:0) | 1-octadecanoyl-sn-glycerol 3-phosphate + Octadecanoyl-ACP (n-C18:0ACP) => Acyl carrier protein + 1,2-dioctadecanoyl-sn-glycerol 3-phosphate | cytosol | 2.3.1.51 | - | -
CDP-diacylglycerol synthetase (n-C18:0) | CTP + H+ + 1,2-dioctadecanoyl-sn-glycerol 3-phosphate => CDP-1,2-dioctadecanoylglycerol + Diphosphate | cytosol | 2.7.7.41 | WP_061054688.1 | -
Phosphatidylserine syntase (n-C18:0) | CDP-1,2-dioctadecanoylglycerol + L-Serine => CMP + H+ + Phosphatidylserine (dioctadecanoyl, n-C18:0) | cytosol | 2.7.8.8 | - | -
Phosphatidylserine decarboxylase (n-C18:0) | H+ + Phosphatidylserine (dioctadecanoyl, n-C18:0) => CO2 + Phosphatidylethanolamine (dioctadecanoyl, n-C18:0) | cytosol | 4.1.1.65 | - | -
Acyl-(acyl carrier protein):phosphate acyltransferase (C18:1) | H+ + Cis-octadec-11-enoyl-[acyl-carrier protein] (n-C18:1) + Phosphate => Acyl carrier protein + Octadecanoyl-phosphate (n-C18:1) | cytosol | - | WP_002480664.1 | -
Acyl-phosphate:glycerol-3-phosphate acyltransferase (C18:1) | Glycerol 3-phosphate + Octadecanoyl-phosphate (n-C18:1) => 1-octadec-11-enoyl-sn-glycerol 3-phosphate + H+ + Phosphate | cytosol | - | plsY | -
1-octadec-7-enoyl-sn-glycerol 3-phosphate O-acyltransferase (n-C18:1) | 1-octadec-11-enoyl-sn-glycerol 3-phosphate + Cis-octadec-11-enoyl-[acyl-carrier protein] (n-C18:1) => Acyl carrier protein + 1,2-dioctadec-11-enoyl-sn-glycerol 3-phosphate | cytosol | 2.3.1.51 | - | -
CDP-diacylglycerol synthetase (n-C18:1) | CTP + H+ + 1,2-dioctadec-11-enoyl-sn-glycerol 3-phosphate => CDP-1,2-dioctadec-11-enoylglycerol + Diphosphate | cytosol | 2.7.7.41 | WP_061054688.1 | -
Phosphatidylserine syntase (n-C18:1) | CDP-1,2-dioctadec-11-enoylglycerol + L-Serine => CMP + H+ + Phosphatidylserine (dioctadec-11-enoyl, n-C18:1) | cytosol | 2.7.8.8 | - | -
Phosphatidylserine decarboxylase (n-C18:1) | H+ + Phosphatidylserine (dioctadec-11-enoyl, n-C18:1) => CO2 + Phosphatidylethanolamine (dioctadec-11-enoyl, n-C18:1) | cytosol | 4.1.1.65 | - | -
Aldose reductase (acetol) | Acetol + H+ + NADH => (R)-Propane-1,2-diol + NAD+ | cytosol | - | - | -
Glycerophosphodiester phosphodiesterase (Glycerophosphoglycerol) | Glycerophosphoglycerol + H2O => Glycerol + Glycerol 3-phosphate + H+ | cytosol | 3.1.4.46 | WP_002480550.1 or WP_002480749.1 or MUA87_RS05690 or WP_061054756.1 | -
Glycerol-3-phosphate acyltransferase (C12:0) | Dodecanoyl-ACP (n-C12:0ACP) + Glycerol 3-phosphate => 1-dodecanoyl-sn-glycerol 3-phosphate + Acyl carrier protein | cytosol | 2.3.1.15 | WP_002480664.1 | -
Glycerol-3-phosphate acyltransferase (C14:0) | Glycerol 3-phosphate + Myristoyl-ACP (n-C14:0ACP) => 1-tetradecanoyl-sn-glycerol 3-phosphate + Acyl carrier protein | cytosol | 2.3.1.15 | WP_002480664.1 | -
Glycerol-3-phosphate acyltransferase (C16:0) | Glycerol 3-phosphate + Palmitoyl-ACP (n-C16:0ACP) => 1-hexadecanoyl-sn-glycerol 3-phosphate + Acyl carrier protein | cytosol | 2.3.1.15 | WP_002480664.1 or plsY | -
Glycerol-3-phosphate acyltransferase (C16:1) | Glycerol 3-phosphate + Cis-hexadec-9-enoyl-[acyl-carrier protein] (n-C16:1) => 1-hexadec-9-enoyl-sn-glycerol 3-phosphate + Acyl carrier protein | cytosol | 2.3.1.15 | WP_002480664.1 or plsY | -
Glycerol-3-phosphate acyltransferase (C18:0) | Glycerol 3-phosphate + Octadecanoyl-ACP (n-C18:0ACP) => 1-octadecanoyl-sn-glycerol 3-phosphate + Acyl carrier protein | cytosol | 2.3.1.15 | WP_002480664.1 or plsY | -
Glycerol-3-phosphate acyltransferase (C18:1) | Glycerol 3-phosphate + Cis-octadec-11-enoyl-[acyl-carrier protein] (n-C18:1) => 1-octadec-11-enoyl-sn-glycerol 3-phosphate + Acyl carrier protein | cytosol | 2.3.1.15 | WP_002480664.1 or plsY | -
Lysophospholipase L2 (2-acylglycerophosphotidate, n-C12:0) | 2-dodecanoyl-sn-glycerol 3-phosphate + H2O => Dodecanoate (n-C12:0) + Glycerol 3-phosphate + 2 H+ | cytosol | 3.1.1.5 | - | -
Lysophospholipase L2 (2-acylglycerophosphotidate, n-C14:0) | 2-tetradecanoyl-sn-glycerol 3-phosphate + H2O => Glycerol 3-phosphate + 2 H+ + Tetradecanoate (n-C14:0) | cytosol | 3.1.1.5 | - | -
Lysophospholipase L2 (2-acylglycerophosphotidate, n-C16:0) | 2-hexadecanoyl-sn-glycerol 3-phosphate + H2O => Glycerol 3-phosphate + 2 H+ + Hexadecanoate (n-C16:0) | cytosol | 3.1.1.5 | - | -
Lysophospholipase L2 (2-acylglycerophosphotidate, n-C16:1) | 2-hexadec-9-enoyl-sn-glycerol 3-phosphate + H2O => Glycerol 3-phosphate + 2 H+ + Hexadecenoate (n-C16:1) | cytosol | - | - | -
Lysophospholipase L2 (2-acylglycerophosphotidate, n-C18:0) | 2-octadecanoyl-sn-glycerol 3-phosphate + H2O => Glycerol 3-phosphate + 2 H+ + Octadecanoate (n-C18:0) | cytosol | 3.1.1.5 | - | -
Lysophospholipase L2 (2-acylglycerophosphotidate, n-C18:1) | 2-octadec-11-enoyl-sn-glycerol 3-phosphate + H2O => Glycerol 3-phosphate + 2 H+ + Octadecenoate (n-C18:1) | cytosol | - | - | -
Lysophospholipase L2 (2-acylglycerophosphoethanolamine, n-C12:0) | 2-Acyl-sn-glycero-3-phosphoethanolamine (n-C12:0) + H2O => Dodecanoate (n-C12:0) + Sn-Glycero-3-phosphoethanolamine + H+ | cytosol | - | - | -
Glycerophosphodiester phosphodiesterase (Glycerophosphoethanolamine) | Sn-Glycero-3-phosphoethanolamine + H2O => Ethanolamine + Glycerol 3-phosphate + H+ | cytosol | 3.1.4.46 | WP_002480550.1 or WP_002480749.1 or MUA87_RS05690 or WP_061054756.1 | -
Lysophospholipase L2 (2-acylglycerophosphoethanolamine, n-C14:0) | 2-Acyl-sn-glycero-3-phosphoethanolamine (n-C14:0) + H2O => Sn-Glycero-3-phosphoethanolamine + H+ + Tetradecanoate (n-C14:0) | cytosol | - | - | -
Lysophospholipase L2 (2-acylglycerophosphoethanolamine, n-C16:0) | 2-Acyl-sn-glycero-3-phosphoethanolamine (n-C16:0) + H2O => Sn-Glycero-3-phosphoethanolamine + H+ + Hexadecanoate (n-C16:0) | cytosol | 3.1.1.5 | WP_002481238.1 | -
Lysophospholipase L2 (2-acylglycerophosphoethanolamine, n-C16:1) | 2-Acyl-sn-glycero-3-phosphoethanolamine (n-C16:1) + H2O => Sn-Glycero-3-phosphoethanolamine + H+ + Hexadecenoate (n-C16:1) | cytosol | - | - | -
Lysophospholipase L2 (2-acylglycerophosphoethanolamine, n-C18:0) | 2-Acyl-sn-glycero-3-phosphoethanolamine (n-C18:0) + H2O => Sn-Glycero-3-phosphoethanolamine + H+ + Octadecanoate (n-C18:0) | cytosol | 3.1.1.5 | WP_002481238.1 | -
Lysophospholipase L2 (2-acylglycerophosphoethanolamine, n-C18:1) | 2-Acyl-sn-glycero-3-phosphoethanolamine (n-C18:1) + H2O => Sn-Glycero-3-phosphoethanolamine + H+ + Octadecenoate (n-C18:1) | cytosol | - | - | -
Phospholipase A1 (phosphatidate, n-C12:0) (periplasm) | H2O + 1,2-didodecanoyl-sn-glycerol 3-phosphate => 2-dodecanoyl-sn-glycerol 3-phosphate + Dodecanoate (n-C12:0) | periplasm | 3.1.1.32 | - | -
Phospholipase A1 (phosphatidate, n-C14:0) (periplasm) | H2O + 1,2-ditetradecanoyl-sn-glycerol 3-phosphate => 2-tetradecanoyl-sn-glycerol 3-phosphate + Tetradecanoate (n-C14:0) | periplasm | 3.1.1.32 | - | -
Phospholipase A1 (phosphatidate, n-C16:0) (periplasm) | H2O + 1,2-dihexadecanoyl-sn-glycerol 3-phosphate => 2-hexadecanoyl-sn-glycerol 3-phosphate + Hexadecanoate (n-C16:0) | periplasm | 3.1.1.32 | - | -
Phospholipase A1 (phosphatidate, n-C16:1) (periplasm) | H2O + 1,2-dihexadec-9-enoyl-sn-glycerol 3-phosphate => 2-hexadec-9-enoyl-sn-glycerol 3-phosphate + Hexadecenoate (n-C16:1) | periplasm | - | - | -
Phospholipase A1 (phosphatidate, n-C18:0) (periplasm) | H2O + 1,2-dioctadecanoyl-sn-glycerol 3-phosphate => 2-octadecanoyl-sn-glycerol 3-phosphate + Octadecanoate (n-C18:0) | periplasm | 3.1.1.32 | - | -
Phospholipase A1 (phosphatidate, n-C18:1) (periplasm) | H2O + 1,2-dioctadec-11-enoyl-sn-glycerol 3-phosphate => 2-octadec-11-enoyl-sn-glycerol 3-phosphate + Octadecenoate (n-C18:1) | periplasm | - | - | -
Phospholipase A1 (phosphatidylethanolamine, n-C12:0) (periplasm) | H2O + Phosphatidylethanolamine (didodecanoyl, n-C12:0) => 2-Acyl-sn-glycero-3-phosphoethanolamine (n-C12:0) + Dodecanoate (n-C12:0) + H+ | periplasm | - | - | -
Phospholipase A1 (phosphatidylethanolamine, n-C14:0) (periplasm) | H2O + Phosphatidylethanolamine (ditetradecanoyl, n-C14:0) => 2-Acyl-sn-glycero-3-phosphoethanolamine (n-C14:0) + H+ + Tetradecanoate (n-C14:0) | periplasm | - | - | -
Phospholipase A1 (phosphatidylethanolamine, n-C14:1) (periplasm) | H2O + Phosphatidylethanolamine (ditetradec-7-enoyl, n-C14:1) => 2-Acyl-sn-glycero-3-phosphoethanolamine (n-C14:1) + H+ + Tetradecenoate (n-C14:1) | periplasm | - | - | -
Phospholipase A1 (phosphatidylethanolamine, n-C16:0) (periplasm) | H2O + Phosphatidylethanolamine (dihexadecanoyl, n-C16:0) => 2-Acyl-sn-glycero-3-phosphoethanolamine (n-C16:0) + H+ + Hexadecanoate (n-C16:0) | periplasm | 3.1.1.32 | - | -
Phospholipase A1 (phosphatidylethanolamine, n-C16:1) (periplasm) | H2O + Phosphatidylethanolamine (dihexadec-9enoyl, n-C16:1) => 2-Acyl-sn-glycero-3-phosphoethanolamine (n-C16:1) + H+ + Hexadecenoate (n-C16:1) | periplasm | - | - | -
Phospholipase A1 (phosphatidylethanolamine, n-C18:0) (periplasm) | H2O + Phosphatidylethanolamine (dioctadecanoyl, n-C18:0) => 2-Acyl-sn-glycero-3-phosphoethanolamine (n-C18:0) + H+ + Octadecanoate (n-C18:0) | periplasm | 3.1.1.32 | - | -
Phospholipase A1 (phosphatidylethanolamine, n-C18:1) (periplasm) | H2O + Phosphatidylethanolamine (dioctadec-11-enoyl, n-C18:1) => 2-Acyl-sn-glycero-3-phosphoethanolamine (n-C18:1) + H+ + Octadecenoate (n-C18:1) | periplasm | - | - | -

Subsystem: Glycerophospholipid metabolism